One subsystem of Model Exported from COBRA Toolbox (jensenlab/BacterAI), a genome-scale metabolic model of an organism or community that the file does not name: 11 reactions and 15 genes.
The model file names no subsystems; reactions are grouped by the subsystem or pathway that their identifiers have in BiGG, VMH, KEGG or MetaCyc, so a group may be only a fragment of its pathway.

1. alpha-D-Glucose 1-phosphate 1,6-phosphomutase, EC 5.4.2.2
   Glucose-1-phosphate <=> D-glucose-6-phosphate  (cytosol)
   Genes: SSA_1204

2. D-Glyceraldehyde-3-phosphate ketol-isomerase, EC 5.3.1.1
   Glycerone-phosphate <=> Glyceraldehyde3-phosphate  (cytosol)
   Genes: SSA_0859

3. D-glyceraldehyde 3-phosphate:NADP+ oxidoreductase, EC 1.2.1.9
   H2O + NADP + Glyceraldehyde3-phosphate => NADPH + 2 H+ + 3-Phosphoglycerate  (cytosol)
   Genes: SSA_0774

4. ATP:3-phospho-D-glycerate 1-phosphotransferase, EC 2.7.2.3
   ADP + 1,3-Bisphospho-D-glycerate <=> ATP + 3-Phosphoglycerate  (cytosol)
   Genes: SSA_0302

5. 2-Phospho-D-glycerate 2,3-phosphomutase, EC 5.4.2.11
   3-Phosphoglycerate <=> 2-Phospho-D-glycerate  (cytosol)
   Genes: SSA_0688 or SSA_1528 or SSA_2015 or SSA_2016

6. 2-Phospho-D-glycerate hydro-lyase, EC 4.2.1.11
   2-Phospho-D-glycerate <=> H2O + Phosphoenolpyruvate  (cytosol)
   Genes: SSA_0886

7. ATP:pyruvate O2-phosphotransferase, EC 2.7.1.40
   ADP + Phosphoenolpyruvate + H+ => ATP + Pyruvate  (cytosol)
   Genes: SSA_0848

8. (S)-Lactate:NAD+ oxidoreductase, EC 1.1.1.27
   NADH + Pyruvate + H+ <=> NAD + L-Lactate  (cytosol)
   Genes: SSA_1221

9. D-Glyceraldehyde-3-phosphate:NAD+ oxidoreductase(phosphorylating), EC 1.2.1.12
   NAD + Phosphate + Glyceraldehyde3-phosphate <=> NADH + H+ + 1,3-Bisphospho-D-glycerate  (cytosol)
   Genes: SSA_2108

10. Arbutin 6-phosphate glucohydrolase, EC 3.2.1.86
   H2O + Arbutin 6-phosphate => D-glucose-6-phosphate + Hydroquinone  (cytosol)
   Genes: SSA_0395 or SSA_0383 or SSA_1149

11. Salicin 6-phosphate glucohydrolase, EC 3.2.1.86
   H2O + Salicin 6-phosphate => D-glucose-6-phosphate + Salicyl alcohol  (cytosol)
   Genes: SSA_0395 or SSA_0383 or SSA_1149

Genes: SSA_0848, SSA_0886, SSA_1221, SSA_1204, SSA_0859, SSA_0774, SSA_2108, SSA_0302, SSA_0688, SSA_1528, SSA_2015, SSA_2016, SSA_0395, SSA_0383, SSA_1149

Subsystem: Glycolysis / Gluconeogenesis